Amino Acid Metabolism in an organism or community that the file does not name
Subsystem of lane121s003960_shovill (franciscozorrilla/soil_auxo), a genome-scale metabolic model of an organism or community that the file does not name. It holds 12 reactions and 3 genes.
The model file names no subsystems; reactions are grouped by the subsystem or pathway that their identifiers have in BiGG, VMH, KEGG or MetaCyc, so a group may be only a fragment of its pathway.

- Gly asn L + H2O <-> L-Asparagine + Glycine in the cytosol. Aminopeptidase, no gene assigned.
- Gly asp L + H2O <-> L-Aspartate + Glycine in the cytosol. Aminopeptidase, no gene assigned.
- Ala L asp L + H2O <-> L-Alanine + L-Aspartate in the cytosol. Aminopeptidase, no gene assigned.
- L-Alanine + H2O + NAD+ -> H+ + NADH + Ammonium + Pyruvate in the cytosol. L-alanine dehydrogenase (EC 1.4.1.1), encoded by contig00033_44. Rhea 18405, 18406; KEGG R00396; MetaNetX MNXR95687.
- H2O + H+ + Met L ala L C8H16N2O3S <-> L-Alanine + L-Methionine in the cytosol. Aminopeptidase, no gene assigned.
- Ala L glu L + H2O <-> L-Alanine + L-Glutamate in the cytosol. Aminopeptidase, no gene assigned.
- Gly glu L + H2O <-> L-Glutamate + Glycine in the cytosol. Aminopeptidase, no gene assigned.
- Gly pro L C7H12N2O3 + H2O -> Glycine + H+ + L-Proline in the cytosol. Aminopeptidase, no gene assigned.
- H2O + Adenosine 3',5'-bisphosphate -> AMP + Phosphate in the cytosol. 3',5'-bisphosphate nucleotidase, no gene assigned.
- L-Aspartate 4-semialdehyde + H+ + NADPH + Putrescine -> Carboxyspermidine + H2O + NADP+ in the cytosol. Carboxyspermidine dehydrogenase (EC 1.5.1.43), encoded by contig00004_107. Rhea 34111, 34112; KEGG R09079; MetaNetX MNXR96936.
- Carboxyspermidine + H+ -> CO2 + Spermidine in the cytosol. Carboxynorspermidine decarboxylase (EC 4.1.1.96), encoded by contig00004_106. Rhea 34095, 34096; KEGG R09081; MetaNetX MNXR96935.
- O-Phospho-L-serine + L-Threonine -> L-Serine + L-Threonine O-3-phosphate in the cytosol. Threonine phosphotransferase, no gene assigned. MetaNetX MNXR104600.